Cardiolipin Biosynthesis CL(i-15:0/a-17:0/i-17:0/i-20:0) (PW435830)

Organism: Mus musculus
Category: Metabolic
Propagated by homology from PW374903

Summary:
Cardiolipin (CL) is an important component of the inner mitochondrial membrane where it constitutes about 20% of the total lipid composition. It is essential for the optimal function of numerous enzymes that are involved in mitochondrial energy metabolism (Wikipedia). Cardiolipin biosynthesis occurs mainly in the mitochondria, but there also exists an alternative synthesis route for CDP-diacylglycerol that takes place in the endoplasmic reticulum. This second route may supplement this pathway. All membrane-localized enzymes are coloured dark green in the image. First, dihydroxyacetone phosphate (or glycerone phosphate) from glycolysis is used by the cytosolic enzyme glycerol-3-phosphate dehydrogenase [NAD(+)] to synthesize sn-glycerol 3-phosphate. Second, the mitochondrial outer membrane enzyme glycerol-3-phosphate acyltransferase esterifies an acyl-group to the sn-1 position of sn-glycerol 3-phosphate to form 1-acyl-sn-glycerol 3-phosphate (lysophosphatidic acid or LPA). Third, the enzyme 1-acyl-sn-glycerol-3-phosphate acyltransferase converts LPA into phosphatidic acid (PA or 1,2-diacyl-sn-glycerol 3-phosphate) by esterifying an acyl-group to the sn-2 position of the glycerol backbone. PA is then transferred to the inner mitochondrial membrane to continue cardiolipin synthesis. Fourth, magnesium-dependent phosphatidate cytidylyltransferase catalyzes the conversion of PA into CDP-diacylglycerol. Fifth, CDP-diacylglycerol--glycerol-3-phosphate 3-phosphatidyltransferase synthesizes phosphatidylglycerophosphate (PGP). Sixth, phosphatidylglycerophosphatase and protein-tyrosine phosphatase dephosphorylates PGP to form phosphatidylglycerol (PG). Last, cardiolipin synthase catalyzes the synthesis of cardiolipin by transferring a phosphatidyl group from a second CDP-diacylglycerol to PG. It requires a divalent metal cation cofactor.

Reactions among these elements:
1. Dihydroxyacetone phosphate + NADH => Glycerol 3-phosphate + NAD; catalyst: Glycerol-3-phosphate dehydrogenase [NAD(+)], cytoplasmic (Gpd1)
2. Isopentadecanoyl-CoA + Glycerol 3-phosphate => Coenzyme A + LysoPA(i-15:0/0:0); catalyst: Glycerol-3-phosphate acyltransferase

Proteins:
Glycerol-3-phosphate dehydrogenase [NAD(+)], cytoplasmic (Gpd1, P13707); Glycerol-3-phosphate dehydrogenase [NAD(+)], cytoplasmic (Gpd1, Q5DTS5); 1-Acyl-sn-glycerol-3-phosphate acyltransferase epsilon (Agpat5, Q9D1E8); 1-acyl-sn-glycerol-3-phosphate acyltransferase epsilon (Agpat5, Q8CGN6); Phosphatidate cytidylyltransferase 2 (Cds2, Q99L43); Phosphatidate cytidylyltransferase 2 (Cds2, Q6NSU1); CDP-diacylglycerol--glycerol-3-phosphate 3-phosphatidyltransferase, mitochondrial (Pgs1, Q8BHF7); CDP-diacylglycerol--glycerol-3-phosphate 3-phosphatidyltransferase, mitochondrial (Pgs1, Q8R4R7); Phosphatidylglycerophosphatase and protein-tyrosine phosphatase 1 (Ptpmt1, Q66GT5); Phosphatidylglycerophosphatase and protein-tyrosine phosphatase 1 (Ptpmt1, Q9D622); Glycerol-3-phosphate acyltransferase; Cardiolipin synthase

Genes in the diagram:
Gpam, Crls1

Metabolites:
Anteisoheptadecanoyl-CoA; CDP-DG(i-15:0/a-17:0); CDP-DG(i-17:0/i-20:0); Coenzyme A; Cytidine monophosphate; Cytidine triphosphate; Dihydroxyacetone phosphate; Glycerol 3-phosphate; Hydrogen Ion; Isopentadecanoyl-CoA; LysoPA(i-15:0/0:0); NAD; NADH; PG(16:0/16:0); Phosphate; Pyrophosphate; Water